One subsystem of Path2Models BMID000000141391, a genome-scale metabolic model of Rhodobacter capsulatus (strain ATCC BAA-309 / NBRC 16581 / SB1003): 18 reactions and 33 genes.
The model assigns no subsystems; reactions are grouped by the KEGG pathway of their KEGG reaction, so a group may be only a fragment of its pathway. Arrows are two-way because the pipeline did not curate directions.

1. 1-(5-phospho-D-ribosyl)-ATP:diphosphate phospho-alpha-D-ribosyl-transferase, EC 2.4.2.17
   ATP + 5-phosphoribosyl diphosphate <=> diphosphate(3-) + 1-(5-phospho-D-ribosyl)-ATP  (intracellular)
   Genes: RCAP_RS03990 [RCAP_rcc00796] or hisG [RCAP_rcc00797] or MetaCyc_GJIY_809_MONOMER or MetaCyc_GJIY_810_MONOMER

2. Phosphoribosyl-ATP pyrophosphohydrolase, EC 3.6.1.31
   H(+) + diphosphate(3-) + 1-(5-phosphoribosyl)-5'-AMP <=> 1-(5-phospho-D-ribosyl)-ATP + H2O  (intracellular)
   Genes: RCAP_RS05755 [RCAP_rcc01152] or MetaCyc_GJIY_1172_MONOMER

3. 5-Amino-2-oxopentanoate:2-oxoglutarate aminotransferase, EC 2.6.1.9
   3-(imidazol-4-yl)-2-oxopropyl phosphate(2-) + L-glutamate <=> L-histidinol phosphate(1-) + 2-oxoglutarate  (intracellular)
   Genes: hisC [RCAP_rcc02981] or RCAP_RS15360 [RCAP_rcc03107] or MetaCyc_GJIY_3021_MONOMER or MetaCyc_GJIY_3149_MONOMER

4. R00270
   H(+) + H2O + 4-oxoglutaramate <=> H(+) + NH4(+) + 2-oxoglutarate  (intracellular)

5. L-histidine ammonia-lyase (urocanate-forming), EC 4.3.1.3
   NH4(+) + trans-urocanate <=> L-histidine zwitterion  (intracellular)
   Genes: RCAP_RS05370 [RCAP_rcc01072] or MetaCyc_GJIY_1091_MONOMER

6. L-histidinal:NAD+ oxidoreductase, EC 1.1.1.23
   H2O + L-histidinal + NAD(+) <=> 2 H(+) + NADH(2-) + L-histidine zwitterion  (intracellular)
   Genes: hisD [RCAP_rcc02558] or MetaCyc_GJIY_2590_MONOMER

7. Imidazole acetaldehyde:NAD+ oxidoreductase, EC 1.2.1.3
   2 H(+) + NADH(2-) + imidazole-4-acetate <=> imidazole-4-acetaldehyde + H2O + NAD(+)  (intracellular)
   Genes: RCAP_RS01450 [RCAP_rcc00282] or RCAP_RS02745 [RCAP_rcc00544] or amaB [RCAP_rcc01470] or RCAP_RS10010 [RCAP_rcc02015] or MetaCyc_GJIY_2045_MONOMER or MetaCyc_GJIY_2477_MONOMER

8. L-Histidinol:NAD+ oxidoreductase, EC 1.1.1.23
   H(+) + NADH(2-) + L-histidinal <=> L-histidinol(1+) + NAD(+)  (intracellular)
   Genes: hisD [RCAP_rcc02558] or MetaCyc_GJIY_2590_MONOMER

9. L-Histidinol-phosphate phosphohydrolase, EC 3.1.3.15
   L-histidinol(1+) + phosphate <=> L-histidinol phosphate(1-) + H2O  (intracellular)
   Genes: MetaCyc_GJIY_1203_MONOMER

10. N-Formimino-L-glutamate iminohydrolase, EC 3.5.3.13
   H2O + N-formimidoyl-L-glutamate(1-) <=> N-formyl-L-glutamate(2-) + NH4(+)  (intracellular)
   Genes: MetaCyc_GJIY_888_MONOMER

11. N-Formyl-L-glutamate amidohydrolase, EC 3.5.1.68
   formate + L-glutamate <=> N-formyl-L-glutamate(2-) + H2O  (intracellular)
   Genes: MetaCyc_GJIY_3202_MONOMER or MetaCyc_GJIY_3458_MONOMER

12. D-erythro-1-(Imidazol-4-yl)glycerol 3-phosphate hydro-lyase, EC 4.2.1.19
   3-(imidazol-4-yl)-2-oxopropyl phosphate(2-) + H2O <=> D-erythro-1-(imidazol-4-yl)glycerol 3-phosphate(2-)  (intracellular)
   Genes: hisB [RCAP_rcc01183] or MetaCyc_GJIY_1203_MONOMER

13. R04558, EC 2.4.2.-, 4.1.3.-
   H(+) + D-erythro-1-(imidazol-4-yl)glycerol 3-phosphate(2-) + 5-amino-1-(5-phospho-D-ribosyl)imidazole-4-carboxamide(2-) + L-glutamate <=> 5-[(5-phospho-1-deoxy-D-ribulos-1-ylimino)methylamino]-1-(5-phospho-D-ribosyl)imidazole-4-carboxamide + L-glutamine zwitterion  (intracellular)
   Genes: hisF [RCAP_rcc01153] or hisH [RCAP_rcc01182] or MetaCyc_GJIY_1173_MONOMER or MetaCyc_GJIY_1202_MONOMER

14. N-(5'-Phospho-D-ribosylformimino)-5-amino-1- (5''-phospho-D-ribosyl)-4-imidazolecarboxamide ketol-isomerase, EC 5.3.1.16
   1-(5-phospho-D-ribosyl)-5-[(5-phospho-D-ribosylamino)methylideneamino]imidazole-4-carboxamide(4-) <=> 5-[(5-phospho-1-deoxy-D-ribulos-1-ylimino)methylamino]-1-(5-phospho-D-ribosyl)imidazole-4-carboxamide  (intracellular)
   Genes: hisA [RCAP_rcc01154] or MetaCyc_GJIY_1174_MONOMER

15. 1-(5-phospho-D-ribosyl)-AMP 1,6-hydrolase, EC 3.5.4.19
   1-(5-phospho-D-ribosyl)-5-[(5-phospho-D-ribosylamino)methylideneamino]imidazole-4-carboxamide(4-) <=> 1-(5-phosphoribosyl)-5'-AMP + H2O  (intracellular)
   Genes: hisI [RCAP_rcc01669] or MetaCyc_GJIY_1693_MONOMER

16. R04282
   H(+) + H2O + 4-Imidazolone-5-propanoate <=> H(+) + formyl-isoglutamine  (intracellular)

17. 4-imidazolone-5-propanoate amidohydrolase, EC 3.5.2.7
   H(+) + H2O + 4-Imidazolone-5-propanoate <=> H(+) + N-formimidoyl-L-glutamate(1-)  (intracellular)
   Genes: MetaCyc_GJIY_1091_MONOMER

18. 4,5-Dihydro-4-oxo-5-imidazolepropanoate hydro-lyase, EC 4.2.1.49
   H(+) + 4-Imidazolone-5-propanoate <=> H(+) + H2O + trans-urocanate  (intracellular)

Subsystem: Histidine metabolism